L-arginine biosynthesis III (via N-acetyl-L-citrulline) in an organism or community that the file does not name
Subsystem of 2775506928_genes (wtscott31/megasphaera-mjr8396c-gem), a genome-scale metabolic model of an organism or community that the file does not name. It holds 8 reactions and 7 genes.

1. hydrogen-carbonate:L-glutamine amido-ligase (ADP-forming, carbamate-phosphorylating) (rxn00414_c0), EC 6.3.5.5
   H2O + 2 ATP + L-Glutamine + H2CO3 -> Phosphate + 2 H+ + 2 ADP + L-Glutamate + Carbamoylphosphate  (cytosol)
   Genes: 2776381328 and 2776381329
   KEGG R00575; MetaNetX MNXR96485

2. Acetyl-CoA:L-glutamate N-acetyltransferase (rxn00192_c0), EC 2.3.1.1
   L-Glutamate + Acetyl-CoA -> H+ + CoA + N-Acetyl-L-glutamate  (cytosol)
   Genes: 2776381786
   KEGG R00259; MetaNetX MNXR95259

3. ATP:N-acetyl-L-glutamate 5-phosphotransferase (rxn01917_c0), EC 2.7.2.8
   ATP + N-Acetyl-L-glutamate <-> ADP + n-acetylglutamyl-phosphate  (cytosol)
   Genes: 2776381334
   KEGG R02649; MetaNetX MNXR95256

4. N-acetyl-L-glutamate-5-semialdehyde:NADP+ 5-oxidoreductase (phosphrylating) (rxn02465_c0), EC 1.2.1.38
   Phosphate + NADP + 2-Acetamido-5-oxopentanoate <-> H+ + NADPH + n-acetylglutamyl-phosphate  (cytosol)
   Genes: 2776381332
   KEGG R03443; MetaNetX MNXR95530

5. N2-Acetyl-L-ornithine:2-oxoglutarate aminotransferase (rxn01637_c0), EC 2.6.1.11
   2-Oxoglutarate + N-Acetylornithine <-> L-Glutamate + 2-Acetamido-5-oxopentanoate  (cytosol)
   Genes: 2776381335
   KEGG R02283; MetaNetX MNXR95388

6. L-Citrulline:L-aspartate ligase (AMP-forming) (rxn01434_c0), EC 6.3.4.5
   ATP + L-Aspartate + Citrulline -> PPi + 2 H+ + AMP + L-Argininosuccinate  (cytosol)
   Genes: 2776381787
   MetaNetX MNXR95949

7. 2-(Nomega-L-arginino)succinate arginine-lyase (fumarate-forming) (rxn00802_c0), EC 4.3.2.1
   L-Argininosuccinate <-> Fumarate + L-Arginine  (cytosol)
   Genes: 2776381786
   MetaNetX MNXR95948

8. rxn07456 (rxn07456_c0), EC 6.3.5.5
   NH3 + 2 ATP + H2CO3 -> Phosphate + 2 H+ + 2 ADP + Carbamoylphosphate  (cytosol)
   Genes: 2776381328 and 2776381329
   KEGG R07641; MetaNetX MNXR96486